Glycine and Serine Metabolism in an organism or community that the file does not name
Subsystem of P3_C11 (Mvgnu/glyclact), a genome-scale metabolic model of an organism or community that the file does not name. It holds 13 reactions and 13 genes.
The model file names no subsystems; reactions are grouped by the subsystem or pathway that their identifiers have in BiGG, VMH, KEGG or MetaCyc, so a group may be only a fragment of its pathway.

1. (S)-alpha-hydroxyglutarate dehydrogenase, EC 1.1.1.272, 1.1.1.399
   (S)-2-Hydroxyglutarate + NAD+ <=> 2-Oxoglutarate + H+ + NADH  (cytosol)
   Genes: FEBAMMCA_01192

2. D-serine dehydrogenase
   NADP+ + D-Serine <=> 2-Aminomalonate semialdehyde + H+ + NADPH  (cytosol)
   Genes: FEBAMMCA_01650

3. L-serine dehydrogenase, EC 1.1.1.276
   NADP+ + L-Serine <=> 2-Aminomalonate semialdehyde + H+ + NADPH  (cytosol)
   Genes: FEBAMMCA_00049 or FEBAMMCA_01650 or FEBAMMCA_01970

4. Glycerate kinase, EC 2.7.1.165, 2.7.1.31
   ATP + (R)-Glycerate => D-Glycerate 2-phosphate + ADP + H+  (cytosol)

5. Homoserine dehydrogenase  NADH   irreversible, EC 1.1.1.3
   L-Aspartate 4-semialdehyde + H+ + NADH => L-Homoserine + NAD+  (cytosol)
   Genes: FEBAMMCA_00460

6. Phosphoglycerate dehydrogenase, EC 1.1.1.95
   3-Phospho-D-glycerate + NAD+ => 3-Phosphohydroxypyruvate + H+ + NADH  (cytosol)
   Genes: FEBAMMCA_01192

7. Phosphoserine transaminase, EC 2.6.1.52
   3-Phosphohydroxypyruvate + L-Glutamate => 2-Oxoglutarate + O-Phospho-L-serine  (cytosol)
   Genes: FEBAMMCA_01661

8. Phosphoserine phosphatase (L-serine), EC 3.1.3.3
   H2O + O-Phospho-L-serine => Phosphate + L-Serine  (cytosol)
   Genes: FEBAMMCA_01572

9. Glycine hydroxymethyltransferase, reversible, EC 2.1.2.1
   L-Serine + 5,6,7,8-Tetrahydrofolate <=> Glycine + H2O + 5,10-Methylenetetrahydrofolate  (cytosol)
   Genes: FEBAMMCA_00973

10. L-serine deaminase, EC 4.3.1.15, 4.3.1.17, 4.3.1.19
   L-Serine => Ammonium + Pyruvate  (cytosol)
   Genes: FEBAMMCA_00363 or FEBAMMCA_02439

11. Sarcosine oxidase, EC 1.5.3.1
   H2O + O2 + Sarcosine => Formaldehyde + Glycine + Hydrogen peroxide  (cytosol)
   Genes: FEBAMMCA_02681 and FEBAMMCA_02682 and FEBAMMCA_02683

12. S-2-hydroxyglutarate oxidase
   (S)-2-Hydroxyglutarate + O2 => 2-Oxoglutarate + Hydrogen peroxide  (cytosol)

13. L-threonine dehydrogenase, EC 1.1.1.103
   NAD+ + L-Threonine => L-2-Amino-3-oxobutanoate + H+ + NADH  (cytosol)

Genes: FEBAMMCA_01192, FEBAMMCA_01650, FEBAMMCA_00973, FEBAMMCA_00460, FEBAMMCA_00049, FEBAMMCA_01970, FEBAMMCA_01661, FEBAMMCA_01572, FEBAMMCA_02681, FEBAMMCA_02682, FEBAMMCA_02683, FEBAMMCA_00363, FEBAMMCA_02439